Generated by homology with MetaCyc database (JunGeng/Microbiota-D3): gluconeogenesis III
Organism: Veillonella sp. oral taxon 158 str. F0412
7 reactions and 8 genes.

1. glyceraldehyde-3-phosphate dehydrogenase;NAD-dependent glyceraldehyde-3-phosphate dehydrogenase;NAD+-dependent glyceraldehyde-3-phosphate dehydrogenase;glyceraldehyde 3-phosphate dehydrogenase, EC 1.2.1.12
   D-glyceraldehyde 3-phosphate + NAD+ + phosphate ⇌ 3-phospho-D-glyceroyl-phosphate + NADH + H+  (system)
   Genes: WP_009351659.1
   Rhea 10303; KEGG R01061

2. phosphoglycerate kinase;3-phosphoglycerate kinase, EC 2.7.2.3
   ATP + 3-phospho-D-glycerate ⇌ ADP + 3-phospho-D-glyceroyl-phosphate  (system)
   Genes: WP_043005960.1
   Rhea 14804; KEGG R01512

3. fructose-1,6-bisphosphatase;fructose 1,6-bisphosphatase;fructose-1,6-biphosphate phosphatase, EC 3.1.3.11
   beta-D-fructose 1,6-bisphosphate + H2O → beta-D-fructofuranose 6-phosphate + phosphate  (system)
   Genes: WP_009352722.1
   Rhea 11065; KEGG R00762

4. phosphohexose isomerase;phosphoglucose isomerase;glucose-6-phosphate isomerase;Glucose-6-phosphate isomerase;glucose 6-phosphate isomerase, EC 5.3.1.9
   D-glucose-6-phosphate ⇌ beta-D-fructofuranose 6-phosphate  (system)
   Genes: WP_009372081.1
   Rhea 11819; KEGG R00771

5. enolase;phosphoglycerate enolase;phosphopyruvate hydratase, EC 4.2.1.11
   2-phospho-D-glycerate ⇌ phosphoenolpyruvate + H2O  (system)
   Genes: WP_009351620.1
   Rhea 10167; KEGG R00658

6. triose phosphate isomerase;D-glyceraldehyde-3-phosphate aldose-ketose-isomerase;triosephosphate isomerase;triose-phosphate isomerase, EC 5.3.1.1
   D-glyceraldehyde 3-phosphate ⇌ glycerone phosphate  (system)
   Genes: WP_009351633.1 or WP_043005960.1
   Rhea 18588; KEGG R01015

7. pyruvate carboxylase, EC 6.4.1.1
   ATP + hydrogencarbonate + pyruvate → ADP + oxaloacetate + H+ + phosphate  (system)
   Genes: WP_009352176.1 or WP_009372118.1
   Rhea 20845; KEGG R00344